A KEGG organism pathway
Organism: Sphingobium sp. CAP-1 (Prokaryotes > Bacteria > Alphaproteobacteria > Sphingobium)
Projected from a reference pathway through KEGG orthologs, so not all of it need apply to this organism.
Only part of this genome's gene assignments is listed here.

Reaction sequence 1 (genes listed for only part of it)
(1) 5-Phospho-alpha-D-ribose 1-diphosphate <=> 1-(5-Phospho-D-ribosyl)-ATP. 1-(5-Phospho-D-ribosyl)-ATP + Diphosphate <=> ATP + 5-Phospho-alpha-D-ribose 1-diphosphate (R01071, EC 2.4.2.17). Catalysed by ATP phosphoribosyltransferase regulatory subunit: GL174_09340.
(2) 1-(5-Phospho-D-ribosyl)-ATP => Phosphoribosyl-AMP. 1-(5-Phospho-D-ribosyl)-ATP + H2O <=> Phosphoribosyl-AMP + Diphosphate (R04035, EC 3.6.1.31). Catalysed by phosphoribosyl-ATP pyrophosphohydrolase: GL174_13595.
(3) Phosphoribosyl-AMP => 5-(5-Phospho-D-ribosylaminoformimino)-1-(5-phosphoribosyl)-imidazole-4-carboxamide. Phosphoribosyl-AMP + H2O <=> 5-(5-Phospho-D-ribosylaminoformimino)-1-(5-phosphoribosyl)-imidazole-4-carboxamide (R04037, EC 3.5.4.19). Catalysed by phosphoribosyl-AMP cyclohydrolase: hisI (GL174_17200).
(4) 5-(5-Phospho-D-ribosylaminoformimino)-1-(5-phosphoribosyl)-imidazole-4-carboxamide <=> N-(5'-Phospho-D-1'-ribulosylformimino)-5-amino-1-(5''-phospho-D-ribosyl)-4-imidazolecarboxamide (R04640, EC 5.3.1.16). Catalysed by phosphoribosylformimino-5-aminoimidazole carboxamide ribotide isomerase: hisA (GL174_13605).
(5) N-(5'-Phospho-D-1'-ribulosylformimino)-5-amino-1-(5''-phospho-D-ribosyl)-4-imidazolecarboxamide => D-erythro-1-(Imidazol-4-yl)glycerol 3-phosphate. N-(5'-Phospho-D-1'-ribulosylformimino)-5-amino-1-(5''-phospho-D-ribosyl)-4-imidazolecarboxamide + L-Glutamine <=> D-erythro-1-(Imidazol-4-yl)glycerol 3-phosphate + 1-(5'-Phosphoribosyl)-5-amino-4-imidazolecarboxamide + L-Glutamate (R04558, EC 4.3.2.10). Catalysed by imidazole glycerol-phosphate synthase subunit HisF: hisF (GL174_13600); imidazole glycerol-phosphate synthase subunit HisH: hisH (GL174_13610).
(6) D-erythro-1-(Imidazol-4-yl)glycerol 3-phosphate => 3-(Imidazol-4-yl)-2-oxopropyl phosphate. D-erythro-1-(Imidazol-4-yl)glycerol 3-phosphate <=> 3-(Imidazol-4-yl)-2-oxopropyl phosphate + H2O (R03457, EC 4.2.1.19). Catalysed by imidazoleglycerol-phosphate dehydratase: hisB (GL174_13615).
(7) 3-(Imidazol-4-yl)-2-oxopropyl phosphate <=> L-Histidinol phosphate. Reaction R03243.
(8) L-Histidinol phosphate => L-Histidinol. Reaction R03013.
(9) L-Histidinol => L-Histidinal. L-Histidinol + NAD+ <=> L-Histidinal + NADH + H+ (R03012, EC 1.1.1.23). Catalysed by histidinol dehydrogenase: hisD (GL174_11160).
(10) L-Histidinal => L-Histidine. L-Histidinal + H2O + NAD+ <=> L-Histidine + NADH + H+ (R01163, EC 1.1.1.23). Catalysed by histidinol dehydrogenase: hisD.

Further reactions
L-Histidine => Urocanate. L-Histidine <=> Urocanate + Ammonia (R01168, EC 4.3.1.3). Catalysed by histidine ammonia-lyase: hutH (GL174_02775).
N-Formyl-L-glutamate => L-Glutamate. N-Formyl-L-glutamate + H2O <=> Formate + L-Glutamate (R00525, EC 3.5.1.68). Catalysed by N-formylglutamate deformylase: hutG (GL174_02770).
L-Glutamate + L-Cysteine => gamma-L-Glutamyl-L-cysteine. ATP + L-Glutamate + L-Cysteine <=> ADP + Orthophosphate + gamma-L-Glutamyl-L-cysteine (R00894, EC 6.3.2.2). Catalysed by glutamate---cysteine ligase: GL174_12725.
Imidazole-4-acetaldehyde => Imidazole-4-acetate. Imidazole-4-acetaldehyde + NAD+ + H2O <=> Imidazole-4-acetate + NADH + H+ (R04065, EC 1.2.1.3). Catalysed by aldehyde dehydrogenase (NAD+): GL174_18265.

Name of this pathway: Histidine metabolism - Sphingobium sp. CAP-1
KEGG pathway spca00340
Class: Metabolism > Amino acid metabolism

Modules complete in this genome
Histidine biosynthesis, PRPP => histidine (M00026)
Histidine degradation, histidine => N-formiminoglutamate => glutamate (M00045)
